Transport in Homo sapiens (part 12 of 42)
Subsystem of ecHuman-isozyme (HanhanXioyoge/ECOMAP), a genome-scale metabolic model of Homo sapiens. It holds 8982 reactions and 651 genes.
The model file names no subsystems; reactions are grouped by the subsystem or pathway that their identifiers have in BiGG, VMH, KEGG or MetaCyc, so a group may be only a fragment of its pathway.

2313. MAR05545
   asparagine [cytosol] + tyrosine [extracellular] → asparagine [extracellular] + tyrosine [cytosol]
   Genes: SLC7A5

2314. (reversible) (MAR05495_REV)
   asparagine [extracellular] + glutamine [cytosol] → asparagine [cytosol] + glutamine [extracellular]
   Genes: SLC7A5

2315. MAR05552
   asparagine [cytosol] + cysteine [extracellular] → asparagine [extracellular] + cysteine [cytosol]
   Genes: SLC7A5

2316. (reversible) (MAR05507_REV)
   asparagine [extracellular] + serine [cytosol] → asparagine [cytosol] + serine [extracellular]
   Genes: SLC7A5

2317. MAR05558
   asparagine [cytosol] + leucine [extracellular] → asparagine [extracellular] + leucine [cytosol]
   Genes: SLC7A5

2318. (reversible) (MAR05518_REV)
   asparagine [extracellular] + methionine [cytosol] → asparagine [cytosol] + methionine [extracellular]
   Genes: SLC7A5

2319. MAR05563
   asparagine [cytosol] + proline [extracellular] → asparagine [extracellular] + proline [cytosol]
   Genes: SLC7A5

2320. (reversible) (MAR05528_REV_EXP_1)
   asparagine [extracellular] + tryptophan [cytosol] → asparagine [cytosol] + tryptophan [extracellular]
   Genes: SLC7A5

2321. MAR05568
   asparagine [cytosol] + valine [extracellular] → asparagine [extracellular] + valine [cytosol]
   Genes: SLC7A5

2322. (reversible) (MAR05528_REV_EXP_2)
   asparagine [extracellular] + tryptophan [cytosol] → asparagine [cytosol] + tryptophan [extracellular]
   Genes: ABCA1

2323. MAR05569
   asparagine [cytosol] + threonine [extracellular] → asparagine [extracellular] + threonine [cytosol]
   Genes: SLC7A5

2324. (reversible) (MAR05537_REV_EXP_1)
   asparagine [extracellular] + phenylalanine [cytosol] → asparagine [cytosol] + phenylalanine [extracellular]
   Genes: SLC7A5

2325. MAR05570
   asparagine [cytosol] + homoserine [extracellular] → asparagine [extracellular] + homoserine [cytosol]
   Genes: SLC7A5

2326. (reversible) (MAR05537_REV_EXP_2)
   asparagine [extracellular] + phenylalanine [cytosol] → asparagine [cytosol] + phenylalanine [extracellular]
   Genes: ABCA1

2327. MAR05571
   asparagine [cytosol] + isoleucine [extracellular] → asparagine [extracellular] + isoleucine [cytosol]
   Genes: SLC7A5

2328. (reversible) (MAR05545_REV)
   asparagine [extracellular] + tyrosine [cytosol] → asparagine [cytosol] + tyrosine [extracellular]
   Genes: SLC7A5

2329. MAR05597_EXP_1
   asparagine [cytosol] + glycine [extracellular] + Na+ [extracellular] → asparagine [extracellular] + glycine [cytosol] + Na+ [cytosol]
   Genes: SLC7A6

2330. (reversible) (MAR05558_REV)
   asparagine [extracellular] + leucine [cytosol] → asparagine [cytosol] + leucine [extracellular]
   Genes: SLC7A5

2331. MAR05597_EXP_2
   asparagine [cytosol] + glycine [extracellular] + Na+ [extracellular] → asparagine [extracellular] + glycine [cytosol] + Na+ [cytosol]
   Genes: SLC7A5

2332. (reversible) (MAR05563_REV)
   asparagine [extracellular] + proline [cytosol] → asparagine [cytosol] + proline [extracellular]
   Genes: SLC7A5

2333. MAR05612_EXP_1
   alanine [extracellular] + asparagine [cytosol] + Na+ [extracellular] → alanine [cytosol] + asparagine [extracellular] + Na+ [cytosol]
   Genes: SLC7A6

2334. (reversible) (MAR05568_REV)
   asparagine [extracellular] + valine [cytosol] → asparagine [cytosol] + valine [extracellular]
   Genes: SLC7A5

2335. MAR05612_EXP_2
   alanine [extracellular] + asparagine [cytosol] + Na+ [extracellular] → alanine [cytosol] + asparagine [extracellular] + Na+ [cytosol]
   Genes: SLC1A5

2336. (reversible) (MAR05569_REV)
   asparagine [extracellular] + threonine [cytosol] → asparagine [cytosol] + threonine [extracellular]
   Genes: SLC7A5

2337. MAR05627_EXP_1
   asparagine [cytosol] + glutamine [extracellular] + Na+ [extracellular] → asparagine [extracellular] + glutamine [cytosol] + Na+ [cytosol]
   Genes: SLC7A6

2338. (reversible) (MAR05570_REV)
   asparagine [extracellular] + homoserine [cytosol] → asparagine [cytosol] + homoserine [extracellular]
   Genes: SLC7A5

2339. MAR05627_EXP_2
   asparagine [cytosol] + glutamine [extracellular] + Na+ [extracellular] → asparagine [extracellular] + glutamine [cytosol] + Na+ [cytosol]
   Genes: SLC1A5

2340. (reversible) (MAR05571_REV)
   asparagine [extracellular] + isoleucine [cytosol] → asparagine [cytosol] + isoleucine [extracellular]
   Genes: SLC7A5

2341. MAR05642_EXP_1
   asparagine [cytosol] + Na+ [extracellular] + serine [extracellular] → asparagine [extracellular] + Na+ [cytosol] + serine [cytosol]
   Genes: SLC7A6

2342. MAR05752
   asparagine [extracellular] + glycine [cytosol] + Na+ [extracellular] → asparagine [cytosol] + glycine [extracellular] + Na+ [cytosol]
   Genes: SLC7A6

2343. MAR05642_EXP_2
   asparagine [cytosol] + Na+ [extracellular] + serine [extracellular] → asparagine [extracellular] + Na+ [cytosol] + serine [cytosol]
   Genes: SLC1A5

2344. MAR05754_EXP_1
   asparagine [extracellular] + glutamine [cytosol] + Na+ [extracellular] → asparagine [cytosol] + glutamine [extracellular] + Na+ [cytosol]
   Genes: SLC7A6

2345. MAR05657_EXP_1
   asparagine [cytosol] + methionine [extracellular] + Na+ [extracellular] → asparagine [extracellular] + methionine [cytosol] + Na+ [cytosol]
   Genes: SLC7A6

2346. MAR05754_EXP_2
   asparagine [extracellular] + glutamine [cytosol] + Na+ [extracellular] → asparagine [cytosol] + glutamine [extracellular] + Na+ [cytosol]
   Genes: SLC1A5

2347. MAR05657_EXP_2
   asparagine [cytosol] + methionine [extracellular] + Na+ [extracellular] → asparagine [extracellular] + methionine [cytosol] + Na+ [cytosol]
   Genes: SLC7A5

2348. MAR05755_EXP_1
   asparagine [extracellular] + Na+ [extracellular] + serine [cytosol] → asparagine [cytosol] + Na+ [cytosol] + serine [extracellular]
   Genes: SLC7A6

2349. MAR05672_EXP_1
   asparagine [cytosol] + Na+ [extracellular] + tryptophan [extracellular] → asparagine [extracellular] + Na+ [cytosol] + tryptophan [cytosol]
   Genes: SLC7A6

2350. MAR05755_EXP_2
   asparagine [extracellular] + Na+ [extracellular] + serine [cytosol] → asparagine [cytosol] + Na+ [cytosol] + serine [extracellular]
   Genes: SLC1A5

2351. MAR05672_EXP_2
   asparagine [cytosol] + Na+ [extracellular] + tryptophan [extracellular] → asparagine [extracellular] + Na+ [cytosol] + tryptophan [cytosol]
   Genes: SLC7A5

2352. MAR05756
   asparagine [extracellular] + methionine [cytosol] + Na+ [extracellular] → asparagine [cytosol] + methionine [extracellular] + Na+ [cytosol]
   Genes: SLC7A6

2353. MAR05687
   asparagine [cytosol] + Na+ [extracellular] + phenylalanine [extracellular] → asparagine [extracellular] + Na+ [cytosol] + phenylalanine [cytosol]
   Genes: SLC7A6

2354. MAR05757
   asparagine [extracellular] + Na+ [extracellular] + tryptophan [cytosol] → asparagine [cytosol] + Na+ [cytosol] + tryptophan [extracellular]
   Genes: SLC7A6

2355. MAR05702
   asparagine [cytosol] + Na+ [extracellular] + tyrosine [extracellular] → asparagine [extracellular] + Na+ [cytosol] + tyrosine [cytosol]
   Genes: SLC7A6

2356. MAR05758
   asparagine [extracellular] + Na+ [extracellular] + phenylalanine [cytosol] → asparagine [cytosol] + Na+ [cytosol] + phenylalanine [extracellular]
   Genes: SLC7A6

2357. MAR05717_EXP_1
   asparagine [cytosol] + cysteine [extracellular] + Na+ [extracellular] → asparagine [extracellular] + cysteine [cytosol] + Na+ [cytosol]
   Genes: SLC7A6

2358. MAR05759
   asparagine [extracellular] + Na+ [extracellular] + tyrosine [cytosol] → asparagine [cytosol] + Na+ [cytosol] + tyrosine [extracellular]
   Genes: SLC7A6

2359. MAR05717_EXP_2
   asparagine [cytosol] + cysteine [extracellular] + Na+ [extracellular] → asparagine [extracellular] + cysteine [cytosol] + Na+ [cytosol]
   Genes: SLC1A5

2360. MAR05760_EXP_1
   asparagine [extracellular] + cysteine [cytosol] + Na+ [extracellular] → asparagine [cytosol] + cysteine [extracellular] + Na+ [cytosol]
   Genes: SLC7A6

2361. MAR05717_EXP_3
   asparagine [cytosol] + cysteine [extracellular] + Na+ [extracellular] → asparagine [extracellular] + cysteine [cytosol] + Na+ [cytosol]
   Genes: SLC1A4

2362. MAR05760_EXP_2
   asparagine [extracellular] + cysteine [cytosol] + Na+ [extracellular] → asparagine [cytosol] + cysteine [extracellular] + Na+ [cytosol]
   Genes: SLC1A5

2363. MAR05732
   asparagine [cytosol] + leucine [extracellular] + Na+ [extracellular] → asparagine [extracellular] + leucine [cytosol] + Na+ [cytosol]
   Genes: SLC7A6

2364. MAR05761
   asparagine [extracellular] + leucine [cytosol] + Na+ [extracellular] → asparagine [cytosol] + leucine [extracellular] + Na+ [cytosol]
   Genes: SLC7A6

2365. MAR05747
   asparagine [cytosol] + Na+ [extracellular] + proline [extracellular] → asparagine [extracellular] + Na+ [cytosol] + proline [cytosol]
   Genes: SLC7A6

2366. MAR05762
   asparagine [extracellular] + Na+ [extracellular] + proline [cytosol] → asparagine [cytosol] + Na+ [cytosol] + proline [extracellular]
   Genes: SLC7A6

2367. MAR05778
   asparagine [cytosol] + Na+ [extracellular] + valine [extracellular] → asparagine [extracellular] + Na+ [cytosol] + valine [cytosol]
   Genes: SLC7A6

2368. MAR05763
   asparagine [extracellular] + Na+ [extracellular] + valine [cytosol] → asparagine [cytosol] + Na+ [cytosol] + valine [extracellular]
   Genes: SLC7A6

2369. MAR05793_EXP_1
   asparagine [cytosol] + Na+ [extracellular] + threonine [extracellular] → asparagine [extracellular] + Na+ [cytosol] + threonine [cytosol]
   Genes: SLC7A6

2370. MAR05764_EXP_1
   asparagine [extracellular] + Na+ [extracellular] + threonine [cytosol] → asparagine [cytosol] + Na+ [cytosol] + threonine [extracellular]
   Genes: SLC7A6

2371. MAR05793_EXP_2
   asparagine [cytosol] + Na+ [extracellular] + threonine [extracellular] → asparagine [extracellular] + Na+ [cytosol] + threonine [cytosol]
   Genes: SLC1A5

2372. MAR05764_EXP_2
   asparagine [extracellular] + Na+ [extracellular] + threonine [cytosol] → asparagine [cytosol] + Na+ [cytosol] + threonine [extracellular]
   Genes: SLC1A5

2373. MAR05808
   asparagine [cytosol] + homoserine [extracellular] + Na+ [extracellular] → asparagine [extracellular] + homoserine [cytosol] + Na+ [cytosol]
   Genes: SLC7A6

2374. MAR05765
   asparagine [extracellular] + homoserine [cytosol] + Na+ [extracellular] → asparagine [cytosol] + homoserine [extracellular] + Na+ [cytosol]
   Genes: SLC7A6

2375. MAR05823
   asparagine [cytosol] + isoleucine [extracellular] + Na+ [extracellular] → asparagine [extracellular] + isoleucine [cytosol] + Na+ [cytosol]
   Genes: SLC7A6

2376. MAR05766
   asparagine [extracellular] + isoleucine [cytosol] + Na+ [extracellular] → asparagine [cytosol] + isoleucine [extracellular] + Na+ [cytosol]
   Genes: SLC7A6

2377. MAR05918
   asparagine [cytosol] + lysine [extracellular] → asparagine [extracellular] + lysine [cytosol]
   Genes: SLC7A9 and SLC7A6 and SLC3A1

2378. MAR05882
   asparagine [extracellular] + lysine [cytosol] + Na+ [extracellular] → asparagine [cytosol] + lysine [extracellular] + Na+ [cytosol]
   Genes: SLC7A6

2379. MAR05934
   arginine [extracellular] + asparagine [cytosol] → arginine [cytosol] + asparagine [extracellular]
   Genes: SLC7A9 and SLC7A6 and SLC3A1

2380. Arginine Mitochondrial Transport via Ornithine Carrier (MAR00079_EXP_1), EC 4.3.2.1
   arginine [cytosol] + H+ [mitochondria] → arginine [mitochondria] + H+ [cytosol]
   Genes: SLC25A15

2381. Arginine Mitochondrial Transport via Ornithine Carrier (reversible) (MAR00079_REV_EXP_1), EC 4.3.2.1
   arginine [mitochondria] + H+ [cytosol] → arginine [cytosol] + H+ [mitochondria]
   Genes: SLC25A15

2382. Arginine Mitochondrial Transport via Ornithine Carrier (MAR00079_EXP_2), EC 4.3.2.1
   arginine [cytosol] + H+ [mitochondria] → arginine [mitochondria] + H+ [cytosol]
   Genes: SLC25A2

2383. Arginine Mitochondrial Transport via Ornithine Carrier (reversible) (MAR00079_REV_EXP_2), EC 4.3.2.1
   arginine [mitochondria] + H+ [cytosol] → arginine [cytosol] + H+ [mitochondria]
   Genes: SLC25A2

2384. MAR05578_EXP_1
   arginine [cytosol] + lysine [extracellular] → arginine [extracellular] + lysine [cytosol]
   Genes: SLC7A6

2385. MAR05068
   arginine [extracellular] → arginine [cytosol]
   Genes: SLC7A2 or SLC38A4 or SLC7A1 or SLC7A3

2386. MAR05578_EXP_2
   arginine [cytosol] + lysine [extracellular] → arginine [extracellular] + lysine [cytosol]
   Genes: SLC7A5

2387. (reversible) (MAR05578_REV_EXP_1)
   arginine [extracellular] + lysine [cytosol] → arginine [cytosol] + lysine [extracellular]
   Genes: SLC7A6

2388. MAR05578_EXP_3
   arginine [cytosol] + lysine [extracellular] → arginine [extracellular] + lysine [cytosol]
   Genes: SLC3A2

2389. (reversible) (MAR05578_REV_EXP_2)
   arginine [extracellular] + lysine [cytosol] → arginine [cytosol] + lysine [extracellular]
   Genes: SLC7A5

2390. MAR05582_EXP_1
   arginine [cytosol] + ornithine [extracellular] → arginine [extracellular] + ornithine [cytosol]
   Genes: SLC7A6

2391. (reversible) (MAR05578_REV_EXP_3)
   arginine [extracellular] + lysine [cytosol] → arginine [cytosol] + lysine [extracellular]
   Genes: SLC3A2

2392. MAR05582_EXP_2
   arginine [cytosol] + ornithine [extracellular] → arginine [extracellular] + ornithine [cytosol]
   Genes: SLC7A5

2393. (reversible) (MAR05582_REV_EXP_1)
   arginine [extracellular] + ornithine [cytosol] → arginine [cytosol] + ornithine [extracellular]
   Genes: SLC7A6

2394. MAR05583_EXP_1
   arginine [cytosol] + histidine [extracellular] → arginine [extracellular] + histidine [cytosol]
   Genes: SLC7A6

2395. (reversible) (MAR05582_REV_EXP_2)
   arginine [extracellular] + ornithine [cytosol] → arginine [cytosol] + ornithine [extracellular]
   Genes: SLC7A5

2396. MAR05583_EXP_2
   arginine [cytosol] + histidine [extracellular] → arginine [extracellular] + histidine [cytosol]
   Genes: SLC7A5

2397. (reversible) (MAR05583_REV_EXP_1)
   arginine [extracellular] + histidine [cytosol] → arginine [cytosol] + histidine [extracellular]
   Genes: SLC7A6

2398. MAR05584_EXP_1
   arginine [cytosol] + citrulline [extracellular] → arginine [extracellular] + citrulline [cytosol]
   Genes: SLC7A6

2399. (reversible) (MAR05583_REV_EXP_2)
   arginine [extracellular] + histidine [cytosol] → arginine [cytosol] + histidine [extracellular]
   Genes: SLC7A5

2400. MAR05584_EXP_2
   arginine [cytosol] + citrulline [extracellular] → arginine [extracellular] + citrulline [cytosol]
   Genes: SLC7A5

2401. (reversible) (MAR05584_REV_EXP_1)
   arginine [extracellular] + citrulline [cytosol] → arginine [cytosol] + citrulline [extracellular]
   Genes: SLC7A6

2402. MAR05828
   arginine [cytosol] + glycine [extracellular] + Na+ [extracellular] → arginine [extracellular] + glycine [cytosol] + Na+ [cytosol]
   Genes: SLC7A6

2403. (reversible) (MAR05584_REV_EXP_2)
   arginine [extracellular] + citrulline [cytosol] → arginine [cytosol] + citrulline [extracellular]
   Genes: SLC7A5

2404. MAR05833
   alanine [extracellular] + arginine [cytosol] + Na+ [extracellular] → alanine [cytosol] + arginine [extracellular] + Na+ [cytosol]
   Genes: SLC7A6

2405. MAR05923
   arginine [extracellular] + glycine [cytosol] → arginine [cytosol] + glycine [extracellular]
   Genes: SLC7A9 and SLC7A6 and SLC3A1

2406. MAR05838
   arginine [cytosol] + glutamine [extracellular] + Na+ [extracellular] → arginine [extracellular] + glutamine [cytosol] + Na+ [cytosol]
   Genes: SLC7A6

2407. MAR05925
   arginine [extracellular] + glutamine [cytosol] → arginine [cytosol] + glutamine [extracellular]
   Genes: SLC7A9 and SLC7A6 and SLC3A1

2408. MAR05843
   arginine [cytosol] + Na+ [extracellular] + serine [extracellular] → arginine [extracellular] + Na+ [cytosol] + serine [cytosol]
   Genes: SLC7A6

2409. MAR05926
   arginine [extracellular] + serine [cytosol] → arginine [cytosol] + serine [extracellular]
   Genes: SLC7A9 and SLC7A6 and SLC3A1

2410. MAR05848
   arginine [cytosol] + methionine [extracellular] + Na+ [extracellular] → arginine [extracellular] + methionine [cytosol] + Na+ [cytosol]
   Genes: SLC7A6

2411. MAR05927
   arginine [extracellular] + methionine [cytosol] → arginine [cytosol] + methionine [extracellular]
   Genes: SLC7A9 and SLC7A6 and SLC3A1

2412. MAR05853
   arginine [cytosol] + Na+ [extracellular] + tryptophan [extracellular] → arginine [extracellular] + Na+ [cytosol] + tryptophan [cytosol]
   Genes: SLC7A6

2413. MAR05928
   arginine [extracellular] + tryptophan [cytosol] → arginine [cytosol] + tryptophan [extracellular]
   Genes: SLC7A9 and SLC7A6 and SLC3A1

2414. MAR05858
   arginine [cytosol] + Na+ [extracellular] + phenylalanine [extracellular] → arginine [extracellular] + Na+ [cytosol] + phenylalanine [cytosol]
   Genes: SLC7A6

2415. MAR05929
   arginine [extracellular] + phenylalanine [cytosol] → arginine [cytosol] + phenylalanine [extracellular]
   Genes: SLC7A9 and SLC7A6 and SLC3A1

2416. MAR05863
   arginine [cytosol] + Na+ [extracellular] + tyrosine [extracellular] → arginine [extracellular] + Na+ [cytosol] + tyrosine [cytosol]
   Genes: SLC7A6

2417. MAR05930
   arginine [extracellular] + tyrosine [cytosol] → arginine [cytosol] + tyrosine [extracellular]
   Genes: SLC7A9 and SLC7A6 and SLC3A1

2418. MAR05868
   arginine [cytosol] + cysteine [extracellular] + Na+ [extracellular] → arginine [extracellular] + cysteine [cytosol] + Na+ [cytosol]
   Genes: SLC7A6

2419. MAR05931
   arginine [extracellular] + cysteine [cytosol] → arginine [cytosol] + cysteine [extracellular]
   Genes: SLC7A9 and SLC7A6 and SLC3A1

2420. MAR05873_EXP_1
   arginine [cytosol] + leucine [extracellular] + Na+ [extracellular] → arginine [extracellular] + leucine [cytosol] + Na+ [cytosol]
   Genes: SLC7A6

2421. MAR05932
   arginine [extracellular] + leucine [cytosol] → arginine [cytosol] + leucine [extracellular]
   Genes: SLC7A9 and SLC7A6 and SLC3A1

2422. MAR05873_EXP_2
   arginine [cytosol] + leucine [extracellular] + Na+ [extracellular] → arginine [extracellular] + leucine [cytosol] + Na+ [cytosol]
   Genes: SLC7A7

2423. MAR05933
   arginine [extracellular] + proline [cytosol] → arginine [cytosol] + proline [extracellular]
   Genes: SLC7A9 and SLC7A6 and SLC3A1

2424. MAR05873_EXP_3
   arginine [cytosol] + leucine [extracellular] + Na+ [extracellular] → arginine [extracellular] + leucine [cytosol] + Na+ [cytosol]
   Genes: SLC3A2

2425. MAR05935
   arginine [extracellular] + valine [cytosol] → arginine [cytosol] + valine [extracellular]
   Genes: SLC7A9 and SLC7A6 and SLC3A1

2426. MAR05878
   arginine [cytosol] + Na+ [extracellular] + proline [extracellular] → arginine [extracellular] + Na+ [cytosol] + proline [cytosol]
   Genes: SLC7A6

2427. MAR05936
   arginine [extracellular] + threonine [cytosol] → arginine [cytosol] + threonine [extracellular]
   Genes: SLC7A9 and SLC7A6 and SLC3A1

2428. MAR05883
   arginine [cytosol] + asparagine [extracellular] + Na+ [extracellular] → arginine [extracellular] + asparagine [cytosol] + Na+ [cytosol]
   Genes: SLC7A6

2429. MAR05937
   arginine [extracellular] + homoserine [cytosol] → arginine [cytosol] + homoserine [extracellular]
   Genes: SLC7A9 and SLC7A6 and SLC3A1

2430. MAR05888
   arginine [cytosol] + Na+ [extracellular] + valine [extracellular] → arginine [extracellular] + Na+ [cytosol] + valine [cytosol]
   Genes: SLC7A6

2431. MAR05938
   arginine [extracellular] + isoleucine [cytosol] → arginine [cytosol] + isoleucine [extracellular]
   Genes: SLC7A9 and SLC7A6 and SLC3A1

2432. MAR05893
   arginine [cytosol] + Na+ [extracellular] + threonine [extracellular] → arginine [extracellular] + Na+ [cytosol] + threonine [cytosol]
   Genes: SLC7A6

2433. MAR08629
   arginine [extracellular] + Na+ [extracellular] → arginine [cytosol] + Na+ [cytosol]

2434. MAR05898
   arginine [cytosol] + homoserine [extracellular] + Na+ [extracellular] → arginine [extracellular] + homoserine [cytosol] + Na+ [cytosol]
   Genes: SLC7A6

2435. MAR09592_EXP_1
   arginine [extracellular] + chloride [extracellular] + 2 Na+ [extracellular] → arginine [cytosol] + chloride [cytosol] + 2 Na+ [cytosol]
   Genes: SLC6A9

2436. MAR05903
   arginine [cytosol] + isoleucine [extracellular] + Na+ [extracellular] → arginine [extracellular] + isoleucine [cytosol] + Na+ [cytosol]
   Genes: SLC7A6

2437. MAR09592_EXP_2
   arginine [extracellular] + chloride [extracellular] + 2 Na+ [extracellular] → arginine [cytosol] + chloride [cytosol] + 2 Na+ [cytosol]
   Genes: SLC6A14

2438. MAR06299
   arginine [cytosol] + H+ [inner mitochondria] + lysine [mitochondria] → arginine [mitochondria] + H+ [mitochondria] + lysine [cytosol]
   Genes: SLC25A2

2439. MAR06300
   arginine [mitochondria] + H+ [inner mitochondria] + lysine [cytosol] → arginine [cytosol] + H+ [mitochondria] + lysine [mitochondria]
   Genes: SLC25A2

2440. MAR06308_EXP_1
   arginine [cytosol] + H+ [inner mitochondria] + ornithine [mitochondria] → arginine [mitochondria] + H+ [mitochondria] + ornithine [cytosol]
   Genes: SLC25A15

2441. MAR06307_EXP_1
   arginine [mitochondria] + H+ [inner mitochondria] + ornithine [cytosol] → arginine [cytosol] + H+ [mitochondria] + ornithine [mitochondria]
   Genes: SLC25A15

2442. MAR06308_EXP_2
   arginine [cytosol] + H+ [inner mitochondria] + ornithine [mitochondria] → arginine [mitochondria] + H+ [mitochondria] + ornithine [cytosol]
   Genes: SLC25A2

2443. MAR06307_EXP_2
   arginine [mitochondria] + H+ [inner mitochondria] + ornithine [cytosol] → arginine [cytosol] + H+ [mitochondria] + ornithine [mitochondria]
   Genes: SLC25A2

2444. MAR06310
   arginine [cytosol] + H+ [inner mitochondria] + histidine [mitochondria] → arginine [mitochondria] + H+ [mitochondria] + histidine [cytosol]
   Genes: SLC25A2

2445. MAR06309
   arginine [mitochondria] + H+ [cytosol] + histidine [cytosol] → arginine [cytosol] + H+ [mitochondria] + histidine [mitochondria]
   Genes: SLC25A2

2446. MAR06312
   arginine [cytosol] + citrulline [mitochondria] + H+ [inner mitochondria] → arginine [mitochondria] + citrulline [cytosol] + H+ [mitochondria]
   Genes: SLC25A2

2447. MAR06311
   arginine [mitochondria] + citrulline [cytosol] + H+ [cytosol] → arginine [cytosol] + citrulline [mitochondria] + H+ [mitochondria]
   Genes: SLC25A2

2448. MAR06323_EXP_1
   arginine [cytosol] + H+ [inner mitochondria] → arginine [mitochondria] + H+ [mitochondria]
   Genes: SLC25A15

2449. MAR06323_EXP_2
   arginine [cytosol] + H+ [inner mitochondria] → arginine [mitochondria] + H+ [mitochondria]
   Genes: SLC25A2

2450. Transport of Alanine by Y+Lat1 Or Y+Lat2 with Symporter of H (MAR06863_EXP_1)
   alanine [extracellular] + arginine [cytosol] + H+ [extracellular] → alanine [cytosol] + arginine [extracellular] + H+ [cytosol]
   Genes: SLC7A6 and SLC3A2

2451. Arginine Transport by B0At3 (MAR09871)
   arginine [extracellular] + chloride [extracellular] + Na+ [extracellular] → arginine [cytosol] + chloride [cytosol] + Na+ [cytosol]
   Genes: CLTRN and SLC6A18

2452. Transport of Alanine by Y+Lat1 Or Y+Lat2 with Symporter of H (MAR06863_EXP_2)
   alanine [extracellular] + arginine [cytosol] + H+ [extracellular] → alanine [cytosol] + arginine [extracellular] + H+ [cytosol]
   Genes: SLC7A7 and SLC3A2

2453. Putrescine Export via Putrescine/Arginine Antiporter (MAR11804), EC 3.6.3.44
   arginine [extracellular] + putrescine [cytosol] → arginine [cytosol] + putrescine [extracellular]
   Genes: SLC7A7 and SLC3A2

2454. Transport of Glutamine by Y+Lat1 Or Y+Lat2 with Symporter of H (MAR06897_EXP_1)
   arginine [cytosol] + glutamine [extracellular] + H+ [extracellular] → arginine [extracellular] + glutamine [cytosol] + H+ [cytosol]
   Genes: SLC7A6 and SLC3A2

2455. Transport by Y+Lat-2 into Extracellular Space (MAR11810)
   arginine [extracellular] + N1-acetylspermidine [cytosol] → arginine [cytosol] + N1-acetylspermidine [extracellular]
   Genes: SLC7A6 and SLC3A2

2456. Transport of Glutamine by Y+Lat1 Or Y+Lat2 with Symporter of H (MAR06897_EXP_2)
   arginine [cytosol] + glutamine [extracellular] + H+ [extracellular] → arginine [extracellular] + glutamine [cytosol] + H+ [cytosol]
   Genes: SLC7A7 and SLC3A2

2457. MAR05493
   glutamine [cytosol] + leucine [extracellular] → glutamine [extracellular] + leucine [cytosol]
   Genes: SLC7A5

2458. (reversible) (MAR05488_REV)
   glutamine [extracellular] + methionine [cytosol] → glutamine [cytosol] + methionine [extracellular]
   Genes: SLC7A5

2459. MAR05494
   glutamine [cytosol] + proline [extracellular] → glutamine [extracellular] + proline [cytosol]
   Genes: SLC7A5

2460. (reversible) (MAR05489_REV)
   glutamine [extracellular] + tryptophan [cytosol] → glutamine [cytosol] + tryptophan [extracellular]
   Genes: SLC7A5

2461. MAR05496
   glutamine [cytosol] + valine [extracellular] → glutamine [extracellular] + valine [cytosol]
   Genes: SLC7A5

2462. (reversible) (MAR05490_REV)
   glutamine [extracellular] + phenylalanine [cytosol] → glutamine [cytosol] + phenylalanine [extracellular]
   Genes: SLC7A5

2463. MAR05497_EXP_1
   glutamine [cytosol] + threonine [extracellular] → glutamine [extracellular] + threonine [cytosol]
   Genes: SLC7A5

2464. (reversible) (MAR05491_REV)
   glutamine [extracellular] + tyrosine [cytosol] → glutamine [cytosol] + tyrosine [extracellular]
   Genes: SLC7A5

2465. MAR05497_EXP_2
   glutamine [cytosol] + threonine [extracellular] → glutamine [extracellular] + threonine [cytosol]
   Genes: SLC7A10

2466. (reversible) (MAR05493_REV)
   glutamine [extracellular] + leucine [cytosol] → glutamine [cytosol] + leucine [extracellular]
   Genes: SLC7A5

2467. MAR05497_EXP_3
   glutamine [cytosol] + threonine [extracellular] → glutamine [extracellular] + threonine [cytosol]
   Genes: SLC3A2

2468. (reversible) (MAR05494_REV)
   glutamine [extracellular] + proline [cytosol] → glutamine [cytosol] + proline [extracellular]
   Genes: SLC7A5

2469. MAR05498
   glutamine [cytosol] + homoserine [extracellular] → glutamine [extracellular] + homoserine [cytosol]
   Genes: SLC7A5

2470. (reversible) (MAR05496_REV)
   glutamine [extracellular] + valine [cytosol] → glutamine [cytosol] + valine [extracellular]
   Genes: SLC7A5

2471. MAR05499
   glutamine [cytosol] + isoleucine [extracellular] → glutamine [extracellular] + isoleucine [cytosol]
   Genes: SLC7A5

2472. (reversible) (MAR05497_REV_EXP_1)
   glutamine [extracellular] + threonine [cytosol] → glutamine [cytosol] + threonine [extracellular]
   Genes: SLC7A5

2473. MAR05588_EXP_1
   glutamine [cytosol] + glycine [extracellular] + Na+ [extracellular] → glutamine [extracellular] + glycine [cytosol] + Na+ [cytosol]
   Genes: SLC7A6

2474. (reversible) (MAR05497_REV_EXP_2)
   glutamine [extracellular] + threonine [cytosol] → glutamine [cytosol] + threonine [extracellular]
   Genes: SLC7A10

2475. MAR05588_EXP_2
   glutamine [cytosol] + glycine [extracellular] + Na+ [extracellular] → glutamine [extracellular] + glycine [cytosol] + Na+ [cytosol]
   Genes: SLC7A5

2476. (reversible) (MAR05497_REV_EXP_3)
   glutamine [extracellular] + threonine [cytosol] → glutamine [cytosol] + threonine [extracellular]
   Genes: SLC3A2

2477. MAR05634_EXP_1
   glutamine [cytosol] + Na+ [extracellular] + serine [extracellular] → glutamine [extracellular] + Na+ [cytosol] + serine [cytosol]
   Genes: SLC7A6

2478. (reversible) (MAR05498_REV)
   glutamine [extracellular] + homoserine [cytosol] → glutamine [cytosol] + homoserine [extracellular]
   Genes: SLC7A5

2479. MAR05634_EXP_2
   glutamine [cytosol] + Na+ [extracellular] + serine [extracellular] → glutamine [extracellular] + Na+ [cytosol] + serine [cytosol]
   Genes: SLC1A5

2480. (reversible) (MAR05499_REV)
   glutamine [extracellular] + isoleucine [cytosol] → glutamine [cytosol] + isoleucine [extracellular]
   Genes: SLC7A5

2481. MAR05649_EXP_1
   glutamine [cytosol] + methionine [extracellular] + Na+ [extracellular] → glutamine [extracellular] + methionine [cytosol] + Na+ [cytosol]
   Genes: SLC7A6

2482. MAR05617_EXP_1
   glutamine [extracellular] + glycine [cytosol] + Na+ [extracellular] → glutamine [cytosol] + glycine [extracellular] + Na+ [cytosol]
   Genes: SLC7A6

2483. MAR05649_EXP_2
   glutamine [cytosol] + methionine [extracellular] + Na+ [extracellular] → glutamine [extracellular] + methionine [cytosol] + Na+ [cytosol]
   Genes: SLC7A5

2484. MAR05617_EXP_2
   glutamine [extracellular] + glycine [cytosol] + Na+ [extracellular] → glutamine [cytosol] + glycine [extracellular] + Na+ [cytosol]
   Genes: SLC7A5

2485. MAR05664_EXP_1
   glutamine [cytosol] + Na+ [extracellular] + tryptophan [extracellular] → glutamine [extracellular] + Na+ [cytosol] + tryptophan [cytosol]
   Genes: SLC7A6

2486. MAR05619_EXP_1
   glutamine [extracellular] + Na+ [extracellular] + serine [cytosol] → glutamine [cytosol] + Na+ [cytosol] + serine [extracellular]
   Genes: SLC7A6

2487. MAR05664_EXP_2
   glutamine [cytosol] + Na+ [extracellular] + tryptophan [extracellular] → glutamine [extracellular] + Na+ [cytosol] + tryptophan [cytosol]
   Genes: SLC7A5

2488. MAR05619_EXP_2
   glutamine [extracellular] + Na+ [extracellular] + serine [cytosol] → glutamine [cytosol] + Na+ [cytosol] + serine [extracellular]
   Genes: SLC1A5

2489. MAR05679
   glutamine [cytosol] + Na+ [extracellular] + phenylalanine [extracellular] → glutamine [extracellular] + Na+ [cytosol] + phenylalanine [cytosol]
   Genes: SLC7A6

2490. MAR05620_EXP_1
   glutamine [extracellular] + methionine [cytosol] + Na+ [extracellular] → glutamine [cytosol] + methionine [extracellular] + Na+ [cytosol]
   Genes: SLC7A6

2491. MAR05694
   glutamine [cytosol] + Na+ [extracellular] + tyrosine [extracellular] → glutamine [extracellular] + Na+ [cytosol] + tyrosine [cytosol]
   Genes: SLC7A6

2492. MAR05620_EXP_2
   glutamine [extracellular] + methionine [cytosol] + Na+ [extracellular] → glutamine [cytosol] + methionine [extracellular] + Na+ [cytosol]
   Genes: SLC7A5

2493. MAR05709_EXP_1
   cysteine [extracellular] + glutamine [cytosol] + Na+ [extracellular] → cysteine [cytosol] + glutamine [extracellular] + Na+ [cytosol]
   Genes: SLC7A6

2494. MAR05553
   cysteine [cytosol] + valine [extracellular] → cysteine [extracellular] + valine [cytosol]
   Genes: SLC7A5

2495. (reversible) (MAR05551_REV)
   cysteine [extracellular] + proline [cytosol] → cysteine [cytosol] + proline [extracellular]
   Genes: SLC7A5

2496. MAR05554
   cysteine [cytosol] + threonine [extracellular] → cysteine [extracellular] + threonine [cytosol]
   Genes: SLC7A5

2497. (reversible) (MAR05553_REV)
   cysteine [extracellular] + valine [cytosol] → cysteine [cytosol] + valine [extracellular]
   Genes: SLC7A5

2498. MAR05555
   cysteine [cytosol] + homoserine [extracellular] → cysteine [extracellular] + homoserine [cytosol]
   Genes: SLC7A5

2499. (reversible) (MAR05554_REV)
   cysteine [extracellular] + threonine [cytosol] → cysteine [cytosol] + threonine [extracellular]
   Genes: SLC7A5

2500. MAR05556
   cysteine [cytosol] + isoleucine [extracellular] → cysteine [extracellular] + isoleucine [cytosol]
   Genes: SLC7A5

2501. (reversible) (MAR05555_REV)
   cysteine [extracellular] + homoserine [cytosol] → cysteine [cytosol] + homoserine [extracellular]
   Genes: SLC7A5

2502. MAR05594_EXP_1
   cysteine [cytosol] + glycine [extracellular] + Na+ [extracellular] → cysteine [extracellular] + glycine [cytosol] + Na+ [cytosol]
   Genes: SLC7A6

2503. (reversible) (MAR05556_REV)
   cysteine [extracellular] + isoleucine [cytosol] → cysteine [cytosol] + isoleucine [extracellular]
   Genes: SLC7A5

2504. MAR05594_EXP_2
   cysteine [cytosol] + glycine [extracellular] + Na+ [extracellular] → cysteine [extracellular] + glycine [cytosol] + Na+ [cytosol]
   Genes: SLC7A5

2505. MAR05707
   cysteine [extracellular] + glycine [cytosol] + Na+ [extracellular] → cysteine [cytosol] + glycine [extracellular] + Na+ [cytosol]
   Genes: SLC7A6

2506. MAR05624_EXP_1
   cysteine [cytosol] + glutamine [extracellular] + Na+ [extracellular] → cysteine [extracellular] + glutamine [cytosol] + Na+ [cytosol]
   Genes: SLC7A6

2507. MAR05709_EXP_2
   cysteine [extracellular] + glutamine [cytosol] + Na+ [extracellular] → cysteine [cytosol] + glutamine [extracellular] + Na+ [cytosol]
   Genes: SLC1A5

2508. MAR05624_EXP_2
   cysteine [cytosol] + glutamine [extracellular] + Na+ [extracellular] → cysteine [extracellular] + glutamine [cytosol] + Na+ [cytosol]
   Genes: SLC1A5

2509. MAR05709_EXP_3
   cysteine [extracellular] + glutamine [cytosol] + Na+ [extracellular] → cysteine [cytosol] + glutamine [extracellular] + Na+ [cytosol]
   Genes: SLC1A4

2510. MAR05639_EXP_1
   cysteine [cytosol] + Na+ [extracellular] + serine [extracellular] → cysteine [extracellular] + Na+ [cytosol] + serine [cytosol]
   Genes: SLC7A6

2511. MAR05710_EXP_1
   cysteine [extracellular] + Na+ [extracellular] + serine [cytosol] → cysteine [cytosol] + Na+ [cytosol] + serine [extracellular]
   Genes: SLC7A6

2512. MAR05639_EXP_2
   cysteine [cytosol] + Na+ [extracellular] + serine [extracellular] → cysteine [extracellular] + Na+ [cytosol] + serine [cytosol]
   Genes: SLC1A5

2513. MAR05710_EXP_2
   cysteine [extracellular] + Na+ [extracellular] + serine [cytosol] → cysteine [cytosol] + Na+ [cytosol] + serine [extracellular]
   Genes: SLC1A5

2514. MAR05639_EXP_3
   cysteine [cytosol] + Na+ [extracellular] + serine [extracellular] → cysteine [extracellular] + Na+ [cytosol] + serine [cytosol]
   Genes: SLC1A4

2515. MAR05710_EXP_3
   cysteine [extracellular] + Na+ [extracellular] + serine [cytosol] → cysteine [cytosol] + Na+ [cytosol] + serine [extracellular]
   Genes: SLC1A4

2516. MAR05654_EXP_1
   cysteine [cytosol] + methionine [extracellular] + Na+ [extracellular] → cysteine [extracellular] + methionine [cytosol] + Na+ [cytosol]
   Genes: SLC7A6

2517. MAR05711
   cysteine [extracellular] + methionine [cytosol] + Na+ [extracellular] → cysteine [cytosol] + methionine [extracellular] + Na+ [cytosol]
   Genes: SLC7A6

2518. MAR05654_EXP_2
   cysteine [cytosol] + methionine [extracellular] + Na+ [extracellular] → cysteine [extracellular] + methionine [cytosol] + Na+ [cytosol]
   Genes: SLC7A5

2519. MAR05712
   cysteine [extracellular] + Na+ [extracellular] + tryptophan [cytosol] → cysteine [cytosol] + Na+ [cytosol] + tryptophan [extracellular]
   Genes: SLC7A6

2520. MAR05669_EXP_1
   cysteine [cytosol] + Na+ [extracellular] + tryptophan [extracellular] → cysteine [extracellular] + Na+ [cytosol] + tryptophan [cytosol]
   Genes: SLC7A6

2521. MAR05713
   cysteine [extracellular] + Na+ [extracellular] + phenylalanine [cytosol] → cysteine [cytosol] + Na+ [cytosol] + phenylalanine [extracellular]
   Genes: SLC7A6

2522. MAR05669_EXP_2
   cysteine [cytosol] + Na+ [extracellular] + tryptophan [extracellular] → cysteine [extracellular] + Na+ [cytosol] + tryptophan [cytosol]
   Genes: SLC7A5

2523. MAR05714
   cysteine [extracellular] + Na+ [extracellular] + tyrosine [cytosol] → cysteine [cytosol] + Na+ [cytosol] + tyrosine [extracellular]
   Genes: SLC7A6

2524. MAR05684
   cysteine [cytosol] + Na+ [extracellular] + phenylalanine [extracellular] → cysteine [extracellular] + Na+ [cytosol] + phenylalanine [cytosol]
   Genes: SLC7A6

2525. MAR05715
   cysteine [extracellular] + leucine [cytosol] + Na+ [extracellular] → cysteine [cytosol] + leucine [extracellular] + Na+ [cytosol]
   Genes: SLC7A6

2526. MAR05699
   cysteine [cytosol] + Na+ [extracellular] + tyrosine [extracellular] → cysteine [extracellular] + Na+ [cytosol] + tyrosine [cytosol]
   Genes: SLC7A6

2527. MAR05716
   cysteine [extracellular] + Na+ [extracellular] + proline [cytosol] → cysteine [cytosol] + Na+ [cytosol] + proline [extracellular]
   Genes: SLC7A6

2528. MAR05730
   cysteine [cytosol] + leucine [extracellular] + Na+ [extracellular] → cysteine [extracellular] + leucine [cytosol] + Na+ [cytosol]
   Genes: SLC7A6

2529. MAR05718
   cysteine [extracellular] + Na+ [extracellular] + valine [cytosol] → cysteine [cytosol] + Na+ [cytosol] + valine [extracellular]
   Genes: SLC7A6

2530. MAR05745
   cysteine [cytosol] + Na+ [extracellular] + proline [extracellular] → cysteine [extracellular] + Na+ [cytosol] + proline [cytosol]
   Genes: SLC7A6

2531. MAR05719_EXP_1
   cysteine [extracellular] + Na+ [extracellular] + threonine [cytosol] → cysteine [cytosol] + Na+ [cytosol] + threonine [extracellular]
   Genes: SLC7A6

2532. MAR05775
   cysteine [cytosol] + Na+ [extracellular] + valine [extracellular] → cysteine [extracellular] + Na+ [cytosol] + valine [cytosol]
   Genes: SLC7A6

2533. MAR05719_EXP_2
   cysteine [extracellular] + Na+ [extracellular] + threonine [cytosol] → cysteine [cytosol] + Na+ [cytosol] + threonine [extracellular]
   Genes: SLC1A5

2534. MAR05790_EXP_1
   cysteine [cytosol] + Na+ [extracellular] + threonine [extracellular] → cysteine [extracellular] + Na+ [cytosol] + threonine [cytosol]
   Genes: SLC7A6

2535. MAR05719_EXP_3
   cysteine [extracellular] + Na+ [extracellular] + threonine [cytosol] → cysteine [cytosol] + Na+ [cytosol] + threonine [extracellular]
   Genes: SLC1A4

2536. MAR05790_EXP_2
   cysteine [cytosol] + Na+ [extracellular] + threonine [extracellular] → cysteine [extracellular] + Na+ [cytosol] + threonine [cytosol]
   Genes: SLC1A5

2537. MAR05719_EXP_4
   cysteine [extracellular] + Na+ [extracellular] + threonine [cytosol] → cysteine [cytosol] + Na+ [cytosol] + threonine [extracellular]
   Genes: SLC7A11

2538. MAR05790_EXP_3
   cysteine [cytosol] + Na+ [extracellular] + threonine [extracellular] → cysteine [extracellular] + Na+ [cytosol] + threonine [cytosol]
   Genes: SLC1A4

2539. MAR05720
   cysteine [extracellular] + homoserine [cytosol] + Na+ [extracellular] → cysteine [cytosol] + homoserine [extracellular] + Na+ [cytosol]
   Genes: SLC7A6

2540. MAR05805
   cysteine [cytosol] + homoserine [extracellular] + Na+ [extracellular] → cysteine [extracellular] + homoserine [cytosol] + Na+ [cytosol]
   Genes: SLC7A6

2541. MAR05721
   cysteine [extracellular] + isoleucine [cytosol] + Na+ [extracellular] → cysteine [cytosol] + isoleucine [extracellular] + Na+ [cytosol]
   Genes: SLC7A6

2542. MAR05820
   cysteine [cytosol] + isoleucine [extracellular] + Na+ [extracellular] → cysteine [extracellular] + isoleucine [cytosol] + Na+ [cytosol]
   Genes: SLC7A6